Styrene degradation in Bacillus anthracis (strain CDC 684 / NRRL 3495)
Subsystem of Path2Models BMID000000141560, a genome-scale metabolic model of Bacillus anthracis (strain CDC 684 / NRRL 3495). It holds 3 reactions and 4 genes.
The model assigns no subsystems; reactions are grouped by the KEGG pathway of their KEGG reaction, so a group may be only a fragment of its pathway. Arrows are two-way because the pipeline did not curate directions.

- H(+) + 4-maleylacetoacetate <=> homogentisate + dioxygen in the intracellular. Homogentisate:oxygen 1,2-oxidoreductase (decyclizing) (EC 1.13.11.5), encoded by BAMEG_0271.
- H(+) + H2O + 2-phenylacetamide <=> H(+) + NH4(+) + phenylacetate in the intracellular. 2-phenylacetamide amidohydrolase (EC 3.5.1.4), encoded by BAMEG_2001 or BAMEG_2519 or BAMEG_2669.
- H2O + acrylamide <=> acrylate + NH4(+) in the intracellular. R05551 (EC 3.5.1.4, 3.5.1.49), encoded by BAMEG_2001 or BAMEG_2519 or BAMEG_2669.